Cardiolipin Biosynthesis CL(i-12:0/i-17:0/20:0/i-22:0) (PW473350)

Organism: Homo sapiens
Category: Metabolic

Reactions among these elements
1. Dihydroxyacetone phosphate + NADH => Glycerol 3-phosphate + NAD; catalyst: Glycerol-3-phosphate dehydrogenase [NAD(+)], cytoplasmic (GPD1)
2. Isododecanoyl-CoA + Glycerol 3-phosphate => Coenzyme A + LysoPA(i-12:0/0:0); catalyst: Glycerol-3-phosphate acyltransferase (GPAM)
3. LysoPA(i-12:0/0:0) + Isoheptadecanoyl-CoA => PA(i-12:0/i-17:0) + Coenzyme A; catalyst: 1-Acyl-sn-glycerol-3-phosphate acyltransferase epsilon (AGPAT5)
4. Cytidine triphosphate + PA(i-12:0/i-17:0) => Pyrophosphate + CDP-DG(i-12:0/i-17:0); catalyst: Phosphatidate cytidylyltransferase 2 (CDS2)
5. CDP-DG(i-12:0/i-17:0) + Glycerol 3-phosphate => PGP(i-12:0/i-17:0) + Cytidine monophosphate; catalyst: CDP-diacylglycerol--glycerol-3-phosphate 3-phosphatidyltransferase, mitochondrial (PGS1)

Proteins
Glycerol-3-phosphate dehydrogenase [NAD(+)], cytoplasmic (GPD1, P21695); 1-Acyl-sn-glycerol-3-phosphate acyltransferase epsilon (AGPAT5, Q9NUQ2); Phosphatidate cytidylyltransferase 2 (CDS2, O95674); CDP-diacylglycerol--glycerol-3-phosphate 3-phosphatidyltransferase, mitochondrial (PGS1, Q32NB8); Phosphatidylglycerophosphatase and protein-tyrosine phosphatase 1 (PTPMT1, Q8WUK0); Cardiolipin synthase (CRLS1, Q9UJA2); Glycerol-3-phosphate acyltransferase

Genes in the diagram
GPAM

Metabolites
CDP-DG(i-12:0/i-17:0); Coenzyme A; Cytidine monophosphate; Cytidine triphosphate; Dihydroxyacetone phosphate; Glycerol 3-phosphate; Hydrogen Ion; Isododecanoyl-CoA; Isoheptadecanoyl-CoA; LysoPA(i-12:0/0:0); NAD; NADH; PA(i-12:0/i-17:0); PG(16:0/16:0); PGP(i-12:0/i-17:0); Phosphate; Pyrophosphate; Water

Description
Cardiolipin (CL) is an important component of the inner mitochondrial membrane where it constitutes about 20% of the total lipid composition. It is essential for the optimal function of numerous enzymes that are involved in mitochondrial energy metabolism (Wikipedia). Cardiolipin biosynthesis occurs mainly in the mitochondria, but there also exists an alternative synthesis route for CDP-diacylglycerol that takes place in the endoplasmic reticulum. This second route may supplement this pathway. All membrane-localized enzymes are coloured dark green in the image. First, dihydroxyacetone phosphate (or glycerone phosphate) from glycolysis is used by the cytosolic enzyme glycerol-3-phosphate dehydrogenase [NAD(+)] to synthesize sn-glycerol 3-phosphate. Second, the mitochondrial outer membrane enzyme glycerol-3-phosphate acyltransferase esterifies an acyl-group to the sn-1 position of sn-glycerol 3-phosphate to form 1-acyl-sn-glycerol 3-phosphate (lysophosphatidic acid or LPA). Third, the enzyme 1-acyl-sn-glycerol-3-phosphate acyltransferase converts LPA into phosphatidic acid (PA or 1,2-diacyl-sn-glycerol 3-phosphate) by esterifying an acyl-group to the sn-2 position of the glycerol backbone. PA is then transferred to the inner mitochondrial membrane to continue cardiolipin synthesis. Fourth, magnesium-dependent phosphatidate cytidylyltransferase catalyzes the conversion of PA into CDP-diacylglycerol. Fifth, CDP-diacylglycerol--glycerol-3-phosphate 3-phosphatidyltransferase synthesizes phosphatidylglycerophosphate (PGP). Sixth, phosphatidylglycerophosphatase and protein-tyrosine phosphatase dephosphorylates PGP to form phosphatidylglycerol (PG). Last, cardiolipin synthase catalyzes the synthesis of cardiolipin by transferring a phosphatidyl group from a second CDP-diacylglycerol to PG. It requires a divalent metal cation cofactor.

References
PMID 16678169, PMID 21173190, PMID 22409430, PMID 16460752